AGORA2 Vibrio parahaemolyticus AN 5034: Pentose phosphate pathway
Organism: Vibrio parahaemolyticus AN 5034
23 reactions and 30 genes.

reaction | equation | compartment | EC | gene rule | PMID
DRBK: Deoxyribokinase | ATP + 2-deoxy-D-ribose => 2-deoxy-D-ribose 5-phosphate(2-) + ADP + H+ | cytosol | 2.7.1.15 | VIPARAN5034_RS18320 or WP_005463705.1 | -
DRPAr: 2-Deoxy-D-ribose-5-phosphate acetaldehyde-lyase | 2-deoxy-D-ribose 5-phosphate(2-) <=> Acetaldehyde + Glyceraldehyde 3-phosphate | cytosol | 4.1.2.4 | VIPARAN5034_RS14750 | -
TALA: Transaldolase | Glyceraldehyde 3-phosphate + Sedoheptulose 7-phosphate <=> D-Erythrose 4-phosphate + D-Fructose 6-phosphate | cytosol | 2.2.1.2 | 563773.3.3716_41.peg | -
FBA3: Sedoheptulose 1,7-bisphosphate D-glyceraldehyde-3-phosphate-lyase | Sedoheptulose 1,7-bisphosphate <=> Dihydroxyacetone phosphate + D-Erythrose 4-phosphate | cytosol | 4.1.2.13 | VIPARAN5034_RS13920 | -
TKT2: Transketolase | D-Erythrose 4-phosphate + D-xylulose 5-phosphate(2-) <=> D-Fructose 6-phosphate + Glyceraldehyde 3-phosphate | cytosol | 2.2.1.1 | 563773.3.2747_42.peg or 563773.3.3717_42.peg | -
TDPGAT: D-xylulose-5-phosphate:thiamin diphosphate glycolaldehydetransferase | H+ + Thiamine diphosphate + D-xylulose 5-phosphate(2-) <=> alpha,beta-Dihydroxyethyl-ThDP + Glyceraldehyde 3-phosphate | cytosol | - | WP_005483016.1 | -
TKT1: Transketolase | alpha-D-Ribose 5-phosphate + D-xylulose 5-phosphate(2-) <=> Glyceraldehyde 3-phosphate + Sedoheptulose 7-phosphate | cytosol | 2.2.1.1 | 563773.3.2747_42.peg or 563773.3.3717_42.peg | -
PFK_3: ATPSedoheptulose 7-phosphate 1-phosphotransferase | ATP + Sedoheptulose 7-phosphate => ADP + H+ + Sedoheptulose 1,7-bisphosphate | cytosol | 2.7.1.11 | VIPARAN5034_RS02145 or (WP_005490196.1 or VIPARAN5034_RS12900) | -
r0570: 2-Deoxy-D-Ribose 1-Phosphate 1, 5-Phosphomutase Ec:5.4.2.7 | 2-Deoxy-D-ribose 1-phosphate <=> 2-deoxy-D-ribose 5-phosphate(2-) | cytosol | 5.4.2.7 | (WP_005456086.1 or VIPARAN5034_RS14760) or VIPARAN5034_RS02185 | -
G6PDH2: glucose 6-phosphate dehydrogenase | D-Glucose 6-phosphate + NADP+ => 6-phospho-D-glucono-1,5-lactone + H+ + NADPH | cytosol | - | VIPARAN5034_RS17020 or WP_005477796.1 | -
PGL: 6-Phosphogluconolactonase | 6-phospho-D-glucono-1,5-lactone + H2O => 6-Phospho-D-gluconate + H+ | cytosol | 3.1.1.31 | 563773.3.3352_31.peg | -
EDD: 6-phosphogluconate dehydratase | 6-Phospho-D-gluconate => 2-Dehydro-3-deoxy-D-gluconate 6-phosphate + H2O | cytosol | 4.2.1.12 | 563773.3.1557_2.peg or 563773.3.1558_2.peg | -
EDA: 2-dehydro-3-deoxy-phosphogluconate aldolase | 2-Dehydro-3-deoxy-D-gluconate 6-phosphate => Glyceraldehyde 3-phosphate + Pyruvate | cytosol | 4.1.2.14 | - | -
GND: Phosphogluconate Dehydrogenase | 6-Phospho-D-gluconate + NADP+ => CO2 + NADPH + D-ribulose 5-phosphate(2-) | cytosol | 1.1.1.351, 1.1.1.44 | 563773.3.3351_18.peg | -
RPE: Ribulose 5-Phosphate 3-Epimerase | D-ribulose 5-phosphate(2-) <=> D-xylulose 5-phosphate(2-) | cytosol | 5.1.3.1 | WP_005480446.1 or VIPARAN5034_RS16390 | -
GLCDepp: Glucose dehydrogenase (ubiquinone-8 as acceptor), periplasmatic | D-glucose [periplasm] + H2O [periplasm] + Ubiquinone-8 [cytosol] => D-gluconate [periplasm] + H+ [periplasm] + Ubiquinol-8 [cytosol] | several | - | - | -
GNK: gluconokinase | ATP + D-gluconate => 6-Phospho-D-gluconate + ADP + H+ | cytosol | 2.7.1.12 | VIPARAN5034_RS07785 or VIPARAN5034_RS07785 | -
HMR_9800: ATP:Sedoheptulose 1-Phosphotransferase | Sedoheptulose + ATP <=> Sedoheptulose 1-phosphate + ADP + H+ | cytosol | 2.7.1.3 | VIPARAN5034_RS05480 | -
PPM: Phosphopentomutase | alpha-D-Ribose 1-phosphate <=> alpha-D-Ribose 5-phosphate | cytosol | 5.4.2.-, 5.4.2.2, 5.4.2.7 | (VIPARAN5034_RS14760 or WP_005456086.1) or VIPARAN5034_RS02185 | -
PRPPS: Phosphoribosylpyrophosphate Synthetase | ATP + alpha-D-Ribose 5-phosphate <=> AMP + H+ + 5-Phospho-alpha-D-ribose 1-diphosphate | cytosol | 2.7.6.1 | WP_005490530.1 or VIPARAN5034_RS15695 | -
RBK: Ribokinase | ATP + D-ribose => ADP + H+ + alpha-D-Ribose 5-phosphate | cytosol | 2.7.1.15 | WP_005463705.1 or VIPARAN5034_RS18320 | -
RBK_D: D-Ribulokinase | ATP + D-ribulose => ADP + H+ + D-ribulose 5-phosphate(2-) | cytosol | 2.7.1.47 | (VIPARAN5034_RS21120 or WP_005460432.1) or (VIPARAN5034_RS22110 or WP_005482855.1) | -
RBK_L1: L-ribulokinase (L-ribulose) | ATP + L-Ribulose => ADP + H+ + L-Ribulose 5-phosphate | cytosol | 2.7.1.16 | VIPARAN5034_RS21120 or WP_005460432.1 | -

Genes: VIPARAN5034_RS18320, WP_005463705.1, VIPARAN5034_RS14750, 563773.3.1557_2.peg, 563773.3.1558_2.peg, VIPARAN5034_RS13920, VIPARAN5034_RS17020, WP_005477796.1, 563773.3.3351_18.peg, VIPARAN5034_RS07785, VIPARAN5034_RS05480, VIPARAN5034_RS02145, WP_005490196.1, VIPARAN5034_RS12900, 563773.3.3352_31.peg, VIPARAN5034_RS14760, WP_005456086.1, VIPARAN5034_RS02185, WP_005490530.1, VIPARAN5034_RS15695, VIPARAN5034_RS21120, WP_005460432.1, VIPARAN5034_RS22110, WP_005482855.1, WP_005480446.1, VIPARAN5034_RS16390, 563773.3.3716_41.peg, WP_005483016.1, 563773.3.2747_42.peg, 563773.3.3717_42.peg